Unassigned in Escherichia coli H736
Subsystem of AGORA2 Escherichia coli H736, a genome-scale metabolic model of Escherichia coli H736, version 2.01. It holds 5 reactions and 8 genes.

1. Propanoate:CoA ligase (AMP-forming) irreversible (r0318i)
   ATP + H+ + Propionate → Propinol adenylate + Diphosphate  (cytosol)
   Genes: ECHG_RS01065 or WP_000078239.1

2. Propinol Adenylate:Coa Ligase (AMP-Forming) Ec:6.2.1.17 Ec:6.2.1.1 (r0220)
   Propinol adenylate + CoA ⇌ AMP + H+ + Propanoyl-CoA  (cytosol)
   Genes: ECHG_RS01065 or WP_000078239.1
   MetaNetX MNXR5630

3. ATP:(R)-Glycerate 3-Phosphotransferase Ec:2.7.1.31 (r0339)
   ATP + D-glycerate → 3-Phospho-D-glycerate + ADP + H+  (cytosol)
   Genes: (WP_001310617.1 or ECHG_RS18530) or (WP_000789751.1 or ECHG_RS13040 or ECHG_RS09270)
   MetaNetX MNXR2756

4. Isocitrate:NADP+ Oxidoreductase (Decarboxylating) Ec:1.1.1.42 (r0422)
   Isocitrate + NADP+ ⇌ oxalatosuccinate(3-) + H+ + NADPH  (cytosol)
   Genes: ECHG_RS15455
   KEGG R01899; MetaNetX MNXR105340

5. Oxalosuccinate:NADP+ Oxidoreductase (Decarboxylating) Ec:1.1.1.42 (r0082)
   oxalatosuccinate(3-) + H+ → 2-Oxoglutarate + CO2  (cytosol)
   Genes: ECHG_RS15455
   KEGG R00268; MetaNetX MNXR105305

Genes: ECHG_RS15455, ECHG_RS01065, WP_000078239.1, WP_001310617.1, ECHG_RS18530, WP_000789751.1, ECHG_RS13040, ECHG_RS09270